2676752.3 (emmamglass/Gardnerella_Pangenome): Fructose and mannose metabolism
Organism: Bifidobacteriaceae bacterium NR044
5 reactions and 5 genes.
The model file names no subsystems; reactions are grouped by the subsystem or pathway that their identifiers have in BiGG, VMH, KEGG or MetaCyc, so a group may be only a fragment of its pathway.
Gene identifiers with a prefix, such as dat:HRM2_08670, appear to be sequence matches in KEGG and can belong to other species.

1. Protein-N(pai)-phosphohistidine:sugar N(pai)-phosphotransferase, EC 2.7.1.69
   D-Mannitol + Protein N-pros-phosphohistidine ⇌ Protein histidine + 1-O-phosphonato-D-mannitol  (cytosol)
   Genes: dat:HRM2_08670

2. D-Fructose 1-phosphate D-glyceraldehyde-3-phosphate-lyase, EC 4.1.2.13
   D-fructose-1-phosphate ⇌ D-Glyceraldehyde + Glycerone-phosphate  (cytosol)
   Genes: gva:HMPREF0424_0114

3. ATP:D-fructose 6-phosphotransferase, EC 2.7.1.1, 2.7.1.4
   D-Fructose + ATP ⇌ ADP + H+ + 6-O-phosphonato-beta-D-fructofuranose  (cytosol)
   Genes: gva:HMPREF0424_0462

4. D-Mannose 6-phosphate 1,6-phosphomutase, EC 5.4.2.8
   D-Mannose1-phosphate ⇌ D-mannose-6-phosphate  (cytosol)
   Genes: fsl:EJO69_03760

5. Mannose-1-Phosphate Guanylyltransferase, EC 2.7.7.13
   GTP + D-Mannose1-phosphate → GDP-mannose + PPi  (cytosol)
   Genes: ful:C4N20_04100